One subsystem of Generated by homology with MetaCyc database (JunGeng/Microbiota-D3), a genome-scale metabolic model of an organism or community that the file does not name: 9 reactions and 11 genes.

1. guanine deaminase, EC 3.5.4.3
   guanine + H+ + H2O => ammonium + xanthine  (system)
   Genes: WP_004607741.1
   Rhea 14666; KEGG R01676

2. xanthine:NAD+ oxidoreductase;xanthine dehydrogenase, EC 1.17.1.4
   NAD+ + H2O + xanthine <=> NADH + H+ + urate  (system)
   Genes: WP_004607739.1 or WP_004607740.1
   Rhea 16672; KEGG R02103

3. serine hydroxymethyltransferase;5,10-methylenetetrahydrofolate:glycine hydroxymethyltransferase, EC 2.1.2.1
   L-serine + H4PteGlun <=> glycine + (-)CH2H4folate + H2O  (system)
   Genes: WP_004604789.1
   Rhea 15484; KEGG R00945

4. NADP-dependent methylene tetrahydrofolate dehydrogenase;NADP+-dependent methylenetetrahydrofolate dehydrogenase;NADP-dependent methylenetetrahydrofolate dehydrogenase;5,10-methylenetetrahydrofolate:NADP+ oxidoreductase, EC 1.5.1.5
   (-)CH2H4folate + NADP+ <=> 5-10-METHENYL-THF-GLU-N + NADPH  (system)
   Genes: WP_004606626.1
   Rhea 22815; KEGG R01220

5. methenyl tetrahydrofolate cyclohydrolase;methenyltetrahydrofolate cyclohydrolase;5,10-methenyltetrahydrofolate 5-hydrolase (decyclizing);5,10-methenyl-tetrahydropteroyl-[gamma-Glu] 5-hydrolase (decyclizing), EC 3.5.4.9
   5-10-METHENYL-THF-GLU-N + H2O <=> FORMYL-THF-GLU-N + H+  (system)
   Genes: WP_004606626.1 or WP_039909668.1
   Rhea 23703; KEGG R01655

6. 2-iminopropanoate deaminase, EC 3.5.99.10
   2-iminopropanoate + H2O => ammonium + pyruvate  (system)
   Genes: WP_004605152.1
   Rhea 18614

7. pyruvate synthase;pyruvate:ferredoxin oxidoreductase;pyruvate ferredoxin oxidoreductase;pyruvate-ferredoxin oxidoreductase, EC 1.2.7.1
   CoA + 2 Oxidized-ferredoxins + pyruvate <=> acetyl-CoA + CO2 + H+ + 2 Reduced-ferredoxins  (system)
   Genes: WP_004606825.1
   Rhea 12768; KEGG R01196

8. phosphate acetyltransferase;phosphotransacetylase, EC 2.3.1.8
   acetyl-CoA + phosphate <=> acetyl phosphate + CoA  (system)
   Genes: WP_004608514.1 or WP_009248563.1
   Rhea 19524; KEGG R00230

9. acetate kinase, EC 2.7.2.1
   acetate + ATP <=> acetyl phosphate + ADP  (system)
   Genes: WP_004606187.1
   Rhea 11355; KEGG R00315

Genes: WP_004607739.1, WP_004607740.1, WP_004607741.1, WP_004604789.1, WP_004605152.1, WP_004606187.1, WP_004606825.1, WP_004608514.1, WP_009248563.1, WP_004606626.1, WP_039909668.1

Subsystem: purine nucleobases degradation II (anaerobic)